A KEGG organism pathway
Organism: Ensifer adhaerens Casida A (Prokaryotes > Bacteria > Alphaproteobacteria > Ensifer)
Derived from the reference map by orthology, which does not show that the pathway is active here.

[Interactions and regulation (reference wiring, genes placed by orthology)]
  Key: -> activation, -| inhibition, => induced expression, =| repressed expression, --- binding, -+- dissociation, ..> indirect effect, -/- lost interaction, ... state change.
  Orthophosphate is linked to FA04_00705 [phoR] (relation type not given)
  FA04_00705 [phoR] -> FA04_00735 [phoB] (phosphorylation)
  Potassium cation is linked to FA04_11930 [envZ] (relation type not given)
  FA04_11930 [envZ] -> FA04_11925 [ompR] (phosphorylation)
  L-Noradrenaline/L-Adrenaline -> FA04_26565 [qseC]
  FA04_26565 [qseC] -> FA04_26560 [qseB] (phosphorylation)
  FA04_26560 [qseB] => FA04_01175 [fliC] group (FA04_01175 [fliC], FA04_01425 [fliC], FA04_01430 [fliC], FA04_01435 [fliC], FA04_03050 [fliC]); FA04_01345 [motA]
  Potassium cation -> FA04_00630 [kdpD]
  FA04_00630 [kdpD] -> FA04_00635 [kdpE] (phosphorylation)
  FA04_00635 [kdpE] => FA04_00615 [kdpA]; FA04_00620 [kdpB]; FA04_00625 [kdpC]
  FA04_21040 [tctE]/FA04_24405 [tctE] -> FA04_21035 [tctD]/FA04_24410 [tctD] (phosphorylation)
  FA04_21035 [tctD]/FA04_24410 [tctD] => FA04_01165 [tctA] group (FA04_01165 [tctA], FA04_19790 [tctA], FA04_21020 [tctA], FA04_24435 [tctA], FA04_25355 [tctA]); FA04_01160 [tctB] group (FA04_01160 [tctB], FA04_19795 [tctB], FA04_21025 [tctB], FA04_24430 [tctB], FA04_25360 [tctB]); FA04_19800 [tctC] group (FA04_19800 [tctC], FA04_21030 [tctC], FA04_24425 [tctC], FA04_25365 [tctC])
  FA04_00175 [glnD] -> FA04_06900 [glnB]
  FA04_06900 [glnB] -> FA04_06100 [glnL]
  FA04_06100 [glnL] -> FA04_06105 [glnG] (phosphorylation)
  FA04_06105 [glnG] => FA04_01630 [glnA] group (FA04_01630 [glnA], FA04_06895 [glnA], FA04_11165 [glnA], FA04_13380 [glnA], FA04_21250 [glnA], FA04_30675 [glnA])
  Nitrogen is linked to FA04_06100 [glnL] and FA04_06110 [ntrY] (relation type not given)
  FA04_06110 [ntrY] -> FA04_06115 [ntrX] (phosphorylation)
  FA04_21120 [pgtC] -> FA04_21115 [pgtB]
  FA04_21115 [pgtB] -> FA04_21110 [pgtA] (phosphorylation)
  Succinate/(S)-Malate/L-Aspartate is linked to FA04_22720 [dctB]/FA04_26085 [dctB] (relation type not given)
  FA04_22720 [dctB]/FA04_26085 [dctB] -> FA04_22715 [dctD]/FA04_26090 [dctD] (phosphorylation)
  FA04_22715 [dctD]/FA04_26090 [dctD] => FA04_26080 [dctA]
  L-Noradrenaline/L-Adrenaline is linked to FA04_26565 [qseC] (relation type not given)
  FA04_17935 [chvG] -> FA04_17940 [chvI] (phosphorylation)
  the complex of FA04_01270 [cheA] + FA04_00275 [mcp] group (FA04_00275 [mcp], FA04_00440 [mcp], FA04_01255 [mcp], FA04_01640 [mcp], FA04_02530 [mcp], FA04_02535 [mcp], FA04_03175 [mcp], FA04_04975 [mcp], FA04_08155 [mcp], FA04_08320 [mcp], FA04_10055 [mcp], FA04_10795 [mcp], FA04_11140 [mcp], FA04_14465 [mcp], FA04_16315 [mcp], FA04_18050 [mcp], FA04_22845 [mcp], FA04_26235 [mcp]) + FA04_01275 [cheW]/FA04_10790 [cheW]/FA04_16310 [cheW] -> FA04_01265 [cheY]/FA04_01290 [cheY]/FA04_14410 [cheY]; FA04_01285 [cheB] group (FA04_01285 [cheB], FA04_23800 [cheB], FA04_30990 [cheB], FA04_33440 [cheBR]) (phosphorylation)
  FA04_01285 [cheB] group -| FA04_00275 [mcp] group (demethylation)
  FA04_01280 [cheR]/FA04_30985 [cheR]/FA04_33440 [cheBR] -> FA04_00275 [mcp] group (methylation)
  FA04_03685 [divJ] -> FA04_05170 [pleD]; FA04_05165 [divK] (phosphorylation)
  FA04_05165 [divK] -> FA04_03805 [pleC]/FA04_08245 [pleC]
  FA04_05165 [divK] -| FA04_07780 [cckA] (indirect effect)
  FA04_07780 [cckA] -> FA04_14415 [chpT] (phosphorylation)
  FA04_14415 [chpT] -| FA04_15280 [cpdR] (phosphorylation)
  FA04_14415 [chpT] -> FA04_14405 [ctrA] (phosphorylation)
  FA04_03805 [pleC]/FA04_08245 [pleC] -> FA04_05170 [pleD] (phosphorylation)
  FA04_05170 [pleD] is linked to 3',5'-Cyclic diGMP (relation type not given)
  FA04_18070 [regB] -> FA04_18065 [regA] (phosphorylation)
  FA04_18065 [regA] => FA04_12300 [CYC]/FA04_13430 [CYC]/FA04_18650 [CYC]; FA04_07890 [UQCRFS1]; FA04_07885 [CYTB]; FA04_07880 [CYC1]; FA04_08650 [ccoN]; FA04_08645 [ccoO]; FA04_08640 [ccoQ]; FA04_08635 [ccoP]; FA04_00965 [cydA]; FA04_00960 [cydB]

[Genes]
  FA04_00705: phosphate regulon sensor histidine kinase PhoR [K07636; EC 2.7.13.3]
  FA04_00735: phosphate regulon transcriptional regulatory protein PhoB [K07657]
  FA04_16725: alkaline phosphatase [K01113; EC 3.1.3.1]
  FA04_00710: phosphonate ABC transporter substrate-binding protein [K02040]
  FA04_11930: two-component sensor histidine kinase [K07638; EC 2.7.13.3]
  FA04_11925: DNA-binding response regulator [K07659]
  FA04_03785: serine peptidase [K04771; EC 3.4.21.107]
  FA04_10620: serine protease [K04771; EC 3.4.21.107]
  FA04_31770: efflux transporter periplasmic adaptor subunit [K07799]
  FA04_31775: acriflavine resistance protein B [K07788]
  FA04_12475: hydroxyisourate hydrolase [K07127; EC 3.5.2.17]
  FA04_22140: hydroxyisourate hydrolase [K07127; EC 3.5.2.17]
  FA04_05630: mononuclear molybdenum enzyme YedY [K07147; EC 1.8.-.-]
  FA04_05625: sulfoxide reductase heme-binding subunit YedZ [K17247]
  FA04_26565: two-component sensor histidine kinase [K07645; EC 2.7.13.3]
  FA04_26560: DNA-binding response regulator [K07666]
  FA04_01175: hypothetical protein [K02406]
  FA04_01425: flagellin [K02406]
  FA04_01430: flagellin [K02406]
  FA04_01435: flagellin [K02406]
  FA04_03050: hypothetical protein [K02406]
  FA04_01345: flagellar motor stator protein MotA [K02556]
  FA04_00630: histidine kinase [K07646; EC 2.7.13.3]
  FA04_00635: DNA-binding response regulator [K07667]
  FA04_00615: potassium-transporting ATPase subunit KdpA [K01546]
  FA04_00620: potassium-transporting ATPase subunit B [K01547; EC 7.2.2.6]
  FA04_00625: K+-transporting ATPase subunit C [K01548]
  FA04_21040: histidine kinase [K07649; EC 2.7.13.3]
  FA04_24405: histidine kinase [K07649; EC 2.7.13.3]
  FA04_21035: DNA-binding response regulator [K07774]
  FA04_24410: DNA-binding response regulator [K07774]
  FA04_01165: hypothetical protein [K07793]
  FA04_19790: hypothetical protein [K07793]
  FA04_21020: tripartite tricarboxylate transporter TctA [K07793]
  FA04_24435: tripartite tricarboxylate transporter TctA [K07793]
  FA04_25355: tricarboxylate transporter [K07793]
  FA04_01160: hypothetical protein [K07794]
  FA04_19795: hypothetical protein [K07794]
  FA04_21025: tricarboxylic transport [K07794]
  FA04_24430: C4-dicarboxylate ABC transporter [K07794]
  FA04_25360: hypothetical protein [K07794]
  FA04_19800: hypothetical protein [K07795]
  FA04_21030: tricarboxylic transporter [K07795]
  FA04_24425: C4-dicarboxylate ABC transporter substrate-binding protein [K07795]
  FA04_25365: tricarboxylate transporter [K07795]
  FA04_04850: heme A synthase [K02259; EC 1.17.99.9]
  FA04_00005: chromosomal replication initiation protein DnaA [K02313]
  FA04_04540: hypothetical protein [K14205; EC 2.3.2.3]
  FA04_17935: histidine kinase [K14980; EC 2.7.13.3]
  FA04_17940: DNA-binding response regulator [K14981]
  FA04_16885: citrate lyase [K01644; EC 4.1.3.34]
  FA04_31455: citrate lyase [K01644; EC 4.1.3.34]
  FA04_27470: DNA-binding response regulator [K07684]
  FA04_17395: LuxR family transcriptional regulator [K07782]
  FA04_00645: class C beta-lactamase [K01467; EC 3.5.2.6]
  FA04_30020: fatty acid desaturase [K10255; EC 1.14.19.23, 1.14.19.45]
  FA04_18195: pilus assembly protein [K02651]
  FA04_18200: pilus assembly protein [K02651]
  FA04_18210: Flp pilus assembly protein CpaB [K02279]
  FA04_18215: pilus assembly protein CpaC [K02280]
  FA04_18225: CtpF protein [K02282]
  FA04_18230: protein kinase [K02283; EC 7.4.2.8]
  FA04_18235: pilus assembly protein [K12510]
  FA04_18240: type II secretion system protein [K12511]
  FA04_08060: hypothetical protein [K27080]
  FA04_00175: bifunctional uridylyltransferase/uridylyl-removing protein [K00990; EC 2.7.7.59]
  FA04_06900: transcriptional regulator [K04751]
  FA04_06100: two-component sensor histidine kinase [K07708; EC 2.7.13.3]
  FA04_06105: nitrogen regulation protein NR(I) [K07712]
  FA04_01630: glutamine synthetase [K01915; EC 6.3.1.2]
  FA04_06895: type I glutamate--ammonia ligase [K01915; EC 6.3.1.2]
  FA04_11165: glutamine synthetase [K01915; EC 6.3.1.2]
  FA04_13380: glutamine synthetase [K01915; EC 6.3.1.2]
  FA04_21250: glutamine synthetase [K01915; EC 6.3.1.2]
  FA04_30675: glutamine synthetase [K01915; EC 6.3.1.2]
  FA04_06110: PAS domain-containing sensor histidine kinase [K13598; EC 2.7.13.3]
  FA04_06115: sigma-54-dependent Fis family transcriptional regulator [K13599]
  FA04_00845: acetyl-CoA acetyltransferase [K00626; EC 2.3.1.9]
  FA04_02580: acetyl-CoA acetyltransferase [K00626; EC 2.3.1.9]
  FA04_15920: acetyl-CoA acetyltransferase [K00626; EC 2.3.1.9]
  FA04_17305: acetyl-CoA acetyltransferase [K00626; EC 2.3.1.9]
  FA04_21120: hypothetical protein [K08478]
  FA04_21115: hypothetical protein [K08475; EC 2.7.13.3]
  FA04_21110: Fis family transcriptional regulator [K08476]
  FA04_22720: two-component sensor histidine kinase [K10125; EC 2.7.13.3]
  FA04_26085: two-component sensor histidine kinase [K10125; EC 2.7.13.3]
  FA04_22715: Fis family transcriptional regulator [K10126]
  FA04_26090: Fis family transcriptional regulator [K10126]
  FA04_26080: C4-dicarboxylate transporter DctA [K11103]
  FA04_00100: RNA polymerase sigma-54 factor [K03092]
  FA04_01280: chemotaxis protein [K00575; EC 2.1.1.80]
  FA04_30985: chemotaxis protein CheR [K00575; EC 2.1.1.80]
  FA04_33440: hypothetical protein [K13924; EC 2.1.1.80, 3.1.1.61]
  FA04_00275: chemotaxis protein [K03406]
  FA04_00440: chemotaxis protein [K03406]
  FA04_01255: chemotaxis protein [K03406]
  FA04_01640: chemotaxis protein [K03406]
  FA04_02530: chemotaxis protein [K03406]
  FA04_02535: chemotaxis protein [K03406]
  FA04_03175: hypothetical protein [K03406]
  FA04_04975: chemotaxis protein [K03406]
  FA04_08155: chemotaxis protein [K03406]
  FA04_08320: chemotaxis protein [K03406]
  FA04_10055: chemotaxis protein [K03406]
  FA04_10795: chemotaxis protein [K03406]
  FA04_11140: hypothetical protein [K03406]
  FA04_14465: chemotaxis protein [K03406]
  FA04_16315: chemotaxis protein [K03406]
  FA04_18050: hypothetical protein [K03406]
  FA04_22845: hypothetical protein [K03406]
  FA04_26235: chemotaxis protein [K03406]
  FA04_01275: chemotaxis protein CheW [K03408]
  FA04_10790: chemotaxis protein CheW [K03408]
  FA04_16310: chemotaxis protein CheW [K03408]
  FA04_01270: chemotaxis protein CheA [K03407; EC 2.7.13.3]
  FA04_01265: Fis family transcriptional regulator [K03413]
  FA04_01290: hypothetical protein [K03413]
  FA04_14410: hypothetical protein [K03413]
  FA04_01285: chemotaxis response regulator protein-glutamate methylesterase [K03412; EC 3.1.1.61, 3.5.1.44]
  FA04_23800: hypothetical protein [K03412; EC 3.1.1.61, 3.5.1.44]
  FA04_30990: chemotaxis protein CheB [K03412; EC 3.1.1.61, 3.5.1.44]
  FA04_03805: PAS domain-containing sensor histidine kinase [K07716; EC 2.7.13.3]
  FA04_08245: two-component sensor histidine kinase [K07716; EC 2.7.13.3]
  FA04_05170: PleD family two-component system response regulator [K02488; EC 2.7.7.65]
  FA04_03685: two-component sensor histidine kinase [K11357; EC 2.7.13.3]
  FA04_05165: two-component system response regulator [K11443]
  FA04_07780: hybrid sensor histidine kinase/response regulator [K13587; EC 2.7.13.3]
  FA04_14415: histidine phosphotransferase [K13588]
  FA04_14405: DNA-binding response regulator [K13584]
  FA04_15280: MFS transporter [K13589]
  FA04_08505: ABC transporter substrate-binding protein [K11688]
  FA04_25475: C4-dicarboxylate ABC transporter [K11688]
  FA04_31640: C4-dicarboxylate ABC transporter [K11688]
  FA04_32180: ABC transporter substrate-binding protein [K11688]
  FA04_08490: C4-dicarboxylate ABC transporter [K11689]
  FA04_25470: C4-dicarboxylate ABC transporter permease [K11689]
  FA04_31645: hypothetical protein [K11689]
  FA04_32190: ABC transporter permease [K11689]
  FA04_08495: C4-dicarboxylate ABC transporter [K11690]
  FA04_25465: C4-dicarboxylate ABC transporter permease [K11690]
  FA04_28750: C4-dicarboxylate ABC transporter permease [K11690]
  FA04_31650: C4-dicarboxylate ABC transporter permease [K11690]
  FA04_32185: L-dehydroascorbate transporter large permease subunit [K11690]
  FA04_00510: Crp/Fnr family transcriptional regulator [K10914]
  FA04_07690: glutaminase [K01425; EC 3.5.1.2]
  FA04_18070: two-component sensor histidine kinase [K15011; EC 2.7.13.3]
  FA04_18065: two-component system response regulator [K15012]
  FA04_07890: ubiquinol-cytochrome c reductase iron-sulfur subunit [K00411; EC 7.1.1.8]
  FA04_07885: cytochrome B [K00412]
  FA04_07880: ribosomal protein P2 [K00413]
  FA04_12300: cytochrome c family protein [K08738]
  FA04_13430: cytochrome C [K08738]
  FA04_18650: cytochrome C [K08738]
  FA04_08650: cytochrome c oxidase, cbb3-type subunit I [K00404; EC 7.1.1.9]
  FA04_08645: cytochrome c oxidase, cbb3-type subunit II [K00405]
  FA04_08640: nitrogen fixation protein FixQ [K00407]
  FA04_08635: cytochrome c oxidase, cbb3-type subunit III [K00406]
  FA04_00965: cytochrome D ubiquinol oxidase subunit I [K00425; EC 7.1.1.7]
  FA04_00960: cytochrome d ubiquinol oxidase subunit II [K00426; EC 7.1.1.7]
  FA04_06400: transporter [K12340]
  FA04_23555: hypothetical protein [K12340]
  FA04_31585: hypothetical protein [K12340]
  FA04_01070: capsule biosynthesis protein [K01991]
  FA04_04825: sugar ABC transporter substrate-binding protein [K01991]
  FA04_24805: capsule biosynthesis protein [K01991]
  FA04_04830: chain-length determining protein [K16692; EC 2.7.10.3]
  FA04_12345: endoglucanase [K01179; EC 3.2.1.4]
  FA04_15965: glycosyl hydrolase family 5 [K01179; EC 3.2.1.4]
  FA04_19955: hypothetical protein [K07165]
  FA04_26480: iron dicitrate transport regulator FecR [K07165]
  FA04_26610: hypothetical protein [K07165]
  FA04_31720: hypothetical protein [K07165]

Name of this pathway: Two-component system - Ensifer adhaerens Casida A
KEGG pathway eah02020
Class: Environmental Information Processing > Signal transduction
